Cell wall biosynthesis in Aeromonas hydrophila SNUFPC A8
Subsystem of AGORA2 Aeromonas hydrophila SNUFPC A8, a genome-scale metabolic model of Aeromonas hydrophila SNUFPC A8, version 2.01. It holds 26 reactions and 35 genes.

- CMP + 2 proton + Plasmenylethanolamine <-> 1-Alkenyl-2-acylglycerol + CDP-ethanolamine(1-) in the cytosol. R07384, encoded by AH8_RS0109860 or WP_011707583.1.
- Ethanolamine -> Acetaldehyde + Ammonium in the cytosol. Ethanolamine ammonia-lyase (EC 4.3.1.7), encoded by AH8_RS0113965 or WP_017409972.1.
- Ethanolamine + hydrogenphosphate -> (2-Aminoethyl)phosphonate + Hydrogen peroxide in the cytosol. Ethanolamine phosphorylase (EC 4.99.1.-), encoded by AH8_RS0121510 or AH8_RS0112150 or AH8_RS0100925.
- Acetyl-CoA + D-Glucosamine 1-phosphate -> N-Acetyl-D-glucosamine 1-phosphate + Coenzyme A + proton in the cytosol. glucosamine-1-phosphate N-acetyltransferase (EC 2.3.1.157), encoded by 1232673.3.3414_5_4.peg.
- ATP + Ammonium + Undecaprenyl-diphospho-N-acetylmuramoyl-(N-acetylglucosamine)-L-alanyl-D-glutamyl-L-lysyl-D-alanyl-D-alanine -> ADP + proton + hydrogenphosphate + Undecaprenyl-diphospho-N-acetylmuramoyl-(N-acetylglucosamine)-L-alanyl-D-glutaminyl-L-lysyl-D-alanyl-D-alanine in the cytosol. glutamine synthetase (uaaAgld) (EC 6.3.1.2), encoded by AH8_RS0118250.
- Glycerol 3-phosphate + fa6coa,Iso-C16:0 CoA Isohexadecanoyl-CoA <-> 1-hexadecanoyl-sn-glycerol 3-phosphate + Coenzyme A in the cytosol. Hexadecanoyl(palmitoyl)-glycerol-3-phosphate O-acyltransferase, encoded by (AH8_RS0122185 or WP_026080279.1) or (AH8_RS0102865 and AH8_RS0110075).
- D-Glucosamine 1-phosphate <-> D-Glucosamine 6-phosphate in the cytosol. phosphoglucosamine mutase (EC 5.4.2.10), encoded by 1232673.3.1708_3.peg.
- Glycerol 3-phosphate + Stearoyl-CoA (n-C18:0CoA) -> 1-octadecanoyl-sn-glycerol 3-phosphate + Coenzyme A in the cytosol. Stearoyl-glycerol-3-phosphate O-acyltransferase, encoded by (AH8_RS0122185 or WP_026080279.1) or (AH8_RS0110075 and AH8_RS0102865).
- Glycerol 3-phosphate + Tetradecanoyl-CoA (n-C14:0CoA) <-> 1-tetradecanoyl-sn-glycerol 3-phosphate + Coenzyme A in the cytosol. Tetradecanoyl-CoA(myristoyl)-glycerol-3-phosphate O-acyltransferase, encoded by (AH8_RS0122185 or WP_026080279.1) or (AH8_RS0110075 and AH8_RS0102865).
- dTDP-4-dehydro-6-deoxy-alpha-D-glucose(2-) -> dTDP-4-dehydro-6-deoxy-L-mannose(2-) in the cytosol. DTDP-4-Dehydrorhamnose 3, 5-Epimerase (EC 5.1.3.13), encoded by WP_017409731.1 or AH8_RS24195 or WP_017410382.1 or AH8_RS0116765.
- proton + Nicotinamide adenine dinucleotide phosphate - reduced + UDP-N-acetyl-3-O-(1-carboxyvinyl)-D-glucosamine -> Nicotinamide adenine dinucleotide phosphate + UDP-N-acetylmuramate in the cytosol. UDP-N-acetylenolpyruvoylglucosamine reductase (EC 1.1.1.158), encoded by WP_017409801.1 or AH8_RS0112560.
- L-alanine + ATP + UDP-N-acetylmuramate -> ADP + proton + hydrogenphosphate + UDP-N-acetylmuramoyl-L-alanine in the cytosol. UDP-N-acetylmuramoyl-L-alanine synthetase (EC 6.3.2.8), encoded by AH8_RS0109880 or WP_017410030.1.
- ATP + D-Glutamate + UDP-N-acetylmuramoyl-L-alanine -> ADP + proton + hydrogenphosphate + UDP-N-acetylmuramoyl-L-alanyl-D-glutamate in the cytosol. UDP-N-acetylmuramoyl-L-alanyl-D-glutamate synthetase (EC 6.3.2.9), encoded by AH8_RS0109865 or WP_017409430.1.
- ATP + L-lysine + UDP-N-acetylmuramoyl-L-alanyl-D-glutamate <-> ADP + proton + hydrogenphosphate + UDP-N-acetylmuramoyl-L-alanyl-alpha-D-glutamyl-L-lysine in the cytosol. UDP-N-acetylmuramoyl-L-alanyl-D-glutamate:L-lysine ligase, encoded by AH8_RS0120450 or WP_017410877.1.
- meso-2,6-Diaminoheptanedioate + ATP + UDP-N-acetylmuramoyl-L-alanyl-D-glutamate -> ADP + proton + hydrogenphosphate + UDP-N-acetylmuramoyl-L-alanyl-D-gamma-glutamyl-meso-2,6-diaminopimelate in the cytosol. UDP-N-acetylmuramoyl-L-alanyl-D-glutamyl-meso-2,6-diaminopimelate synthetase (EC 6.3.2.13), encoded by AH8_RS0109850.
- D-Alanyl-D-alanine + ATP + UDP-N-acetylmuramoyl-L-alanyl-D-gamma-glutamyl-meso-2,6-diaminopimelate -> ADP + proton + hydrogenphosphate + UDP-N-acetylmuramoyl-L-alanyl-D-glutamyl-meso-2,6-diaminopimeloyl-D-alanyl-D-alanine in the cytosol. UDP-N-acetylmuramoyl-L-alanyl-D-glutamyl-meso-2,6-diaminopimeloyl-D-alanyl-D-alanine synthetase (EC 6.3.2.15), no gene assigned.
- Undecaprenyl phosphate + UDP-N-acetylmuramoyl-L-alanyl-D-glutamyl-meso-2,6-diaminopimeloyl-D-alanyl-D-alanine -> Undecaprenyl-diphospho-N-acetylmuramoyl-L-alanyl-D-glutamyl-meso-2,6-diaminopimeloyl-D-alanyl-D-alanine + UMP in the cytosol. phospho-N-acetylmuramoyl-pentapeptide-transferase (meso-2,6-diaminopimelate) (EC 2.7.8.13), encoded by WP_011707583.1 or AH8_RS0109860.
- UDP-N-acetyl-alpha-D-glucosamine(2-) + Undecaprenyl-diphospho-N-acetylmuramoyl-L-alanyl-D-glutamyl-meso-2,6-diaminopimeloyl-D-alanyl-D-alanine -> proton + Undecaprenyl-diphospho-N-acetylmuramoyl-(N-acetylglucosamine)-L-ala-D-glu-meso-2,6-diaminopimeloyl-D-ala-D-ala + UDP in the cytosol. UDP-N-acetylglucosamine-N-acetylmuramyl-(pentapeptide)pyrophosphoryl-undecaprenol N-acetylglucosamine transferase (EC 2.4.1.227), encoded by WP_017409432.1 or AH8_RS0109875.
- ATP + Ammonium + Undecaprenyl-diphospho-N-acetylmuramoyl-(N-acetylglucosamine)-L-ala-D-glu-meso-2,6-diaminopimeloyl-D-ala-D-ala -> ADP + proton + hydrogenphosphate + Undecaprenyl-diphospho-N-acetylmuramoyl-(N-acetylglucosamine)-L-alanyl-D-glutaminyl-meso-2,6-diaminopimeloyl-D-alanyl-D-alanine in the cytosol. glutamine synthetase (uaagmda) (EC 6.3.1.2), encoded by AH8_RS0118250.
- Peptidoglycan polymer (n-1 subunits) + proton + Undecaprenyl-diphospho-N-acetylmuramoyl-(N-acetylglucosamine)-L-ala-D-glu-meso-2,6-diaminopimeloyl-D-ala-D-ala -> Peptidoglycan polymer (n subunits) + Carbon dioxide + Undecaprenyl diphosphate in the cytosol. Peptidoglycan subunit synthesis, encoded by AH8_RS0121330 or AH8_RS0108255.
- Water + Undecaprenyl diphosphate -> proton + hydrogenphosphate + Undecaprenyl phosphate in the cytosol. undecaprenyl-diphosphatase (EC 3.6.1.27), encoded by WP_011707770.1 or AH8_RS0112215.
- UDP-N-acetylmuramoyl-L-alanyl-gamma-D-glutamyl-L-lysyl-D-alanyl-D-alanine + Undecaprenyl phosphate -> Undecaprenyl-diphospho-N-acetylmuramoyl-L-alanyl-gamma-D-glutamyl-L-lysyl-D-alanyl-D-alanine + UMP in the cytosol. phospho-N-acetylmuramoyl-pentapeptide-transferase (gamma-glutamate) (EC 2.7.8.13), encoded by WP_011707583.1 or AH8_RS0109860.
- Undecaprenyl-diphospho-N-acetylmuramoyl-L-alanyl-gamma-D-glutamyl-L-lysyl-D-alanyl-D-alanine + UDP-N-acetyl-alpha-D-glucosamine(2-) -> proton + Undecaprenyl-diphospho-N-acetylmuramoyl-(N-acetylglucosamine)-L-alanyl-gamma-D-glutamyl-L-lysyl-D-alanyl-D-alanine + UDP in the cytosol. UDP-N-acetylglucosamine-N-acetylmuramyl-(pentapeptide)pyrophosphoryl-undecaprenol N-acetylglucosamine transferase (EC 2.4.1.227), encoded by AH8_RS0109875 or WP_017409432.1.
- ATP + Ammonium + Undecaprenyl-diphospho-N-acetylmuramoyl-(N-acetylglucosamine)-L-alanyl-gamma-D-glutamyl-L-lysyl-D-alanyl-D-alanine -> ADP + proton + hydrogenphosphate + Undecaprenyl-diphospho-N-acetylmuramoyl-(N-acetylglucosamine)-L-alanyl-D-isoglutaminyl-L-lysyl-D-alanyl-D-alanine in the cytosol. glutamine synthetase (uaaGgla) (EC 6.3.1.2), encoded by AH8_RS0118250.
- Farnesyl diphosphate + 8 Isopentenyl diphosphate -> 8 Diphosphate + Undecaprenyl diphosphate in the cytosol. Undecaprenyl diphosphate synthase (EC 2.5.1.31), encoded by AH8_RS0104125.
- 2-Octaprenyl-6-methoxy-1,4-benzoquinone + S-Adenosyl-L-methionine -> 2-Octaprenyl-3-methyl-6-methoxy-1,4-benzoquinone + S-Adenosyl-L-homocysteine + proton in the cytosol. URFGTT (EC 2.1.1.-), encoded by 1232673.3.3924_13.peg.